# Cysteine and methionine metabolism - Microbacterium sp. Clip185
KEGG pathway mcli00270
Organism: Microbacterium sp. Clip185 (Prokaryotes > Bacteria > Actinomycetota > Microbacterium)
The steps and any description are KEGG's general ones. This genome's genes are matched to them by orthology.
Only part of this genome's gene assignments is listed here.
Class: Metabolism > Amino acid metabolism

Cysteine and methionine are sulfur-containing amino acids. Cysteine is synthesized from serine through different pathways in different organism groups. In bacteria and plants, cysteine is converted from serine (via acetylserine) by transfer of hydrogen sulfide. In animals, methionine-derived homocysteine is used as sulfur source and its condensation product with serine (cystathionine) is converted to cysteine. Cysteine is metabolized to pyruvate in multiple routes. Methionine is an essential amino acid, which animals cannot synthesize. In bacteria and plants, methionine is synthesized from aspartate. S-Adenosylmethionine (SAM), synthesized from methionine and ATP, is a methyl group donor in many important transfer reactions including DNA methylation for regulation of gene expression. SAM may also be used to regenerate methionine in the methionine salvage pathway.

## Cysteine biosynthesis, serine => cysteine (module M00021, complete in this genome)
1. L-Serine <=> O-Acetyl-L-serine. L-Serine + Acetyl-CoA <=> O-Acetyl-L-serine + CoA (R00586, EC 2.3.1.30). Catalysed by serine O-acetyltransferase: cysE (PQV94_04810).
2. O-Acetyl-L-serine + Hydrogen sulfide => L-Cysteine. O-Acetyl-L-serine + Hydrogen sulfide <=> L-Cysteine + Acetate (R00897, EC 2.5.1.47). Catalysed by cysteine synthase: cysK (PQV94_04815).

## Further reactions
L-Methionine => S-Adenosyl-L-methionine. Orthophosphate + Diphosphate + S-Adenosyl-L-methionine <=> ATP + L-Methionine + H2O (R00177, EC 2.5.1.6). Catalysed by S-adenosylmethionine synthetase: metK (PQV94_07635).
L-Aspartate => 4-Phospho-L-aspartate. ATP + L-Aspartate <=> ADP + 4-Phospho-L-aspartate (R00480, EC 2.7.2.4). Catalysed by aspartate kinase: PQV94_11765.
L-Homoserine <=> O-Succinyl-L-homoserine. Succinyl-CoA + L-Homoserine <=> CoA + O-Succinyl-L-homoserine (R01777, EC 2.3.1.46). Catalysed by homoserine O-acetyltransferase/O-succinyltransferase: PQV94_04585.
L-Homoserine => O-Phospho-L-homoserine. ATP + L-Homoserine <=> ADP + O-Phospho-L-homoserine (R01771, EC 2.7.1.39). Catalysed by homoserine kinase: thrB (PQV94_04790).
L-Homoserine => O-Acetyl-L-homoserine. Acetyl-CoA + L-Homoserine <=> CoA + O-Acetyl-L-homoserine (R01776, EC 2.3.1.31). Catalysed by homoserine O-acetyltransferase/O-succinyltransferase: PQV94_04585.
O-Phospho-L-serine <=> 3-Phosphonooxypyruvate. O-Phospho-L-serine + 2-Oxoglutarate <=> 3-Phosphonooxypyruvate + L-Glutamate (R04173, EC 2.6.1.52). Catalysed by phosphoserine aminotransferase: serC (PQV94_11235).
3-Phosphonooxypyruvate <=> 3-Phospho-D-glycerate. 3-Phospho-D-glycerate + NAD+ <=> 3-Phosphonooxypyruvate + NADH + H+ (R01513, EC 1.1.1.95). Catalysed by D-3-phosphoglycerate dehydrogenase / 2-oxoglutarate reductase: PQV94_00755.
O-Phospho-L-serine => L-Cysteine. O-Phospho-L-serine + Hydrogen sulfide <=> L-Cysteine + Orthophosphate (R07274, EC 2.5.1.47). Catalysed by cysteine synthase: cysK.

## Modules complete in this genome
Cysteine biosynthesis, serine => cysteine (M00021)
